Pathway: Metabolic pathways - Micromonospora sp. B006 (part 1 of 8)
KEGG pathway micb01100
Organism: Micromonospora sp. B006 (Prokaryotes > Bacteria > Actinomycetota > Micromonospora)
Genes are placed on KEGG's reference pathway by orthology. The organism may not use every step.
Class: Pathway map

## beta-Oxidation (module M00087, complete in this genome)
1) Palmitoyl-CoA <=> trans-Hexadec-2-enoyl-CoA. Palmitoyl-CoA + FAD <=> trans-Hexadec-2-enoyl-CoA + FADH2 (R01279, EC 1.3.3.6, 1.3.8.7, 1.3.8.8). Catalysed by acyl-CoA oxidase: MicB006_2887; acyl-CoA dehydrogenase: MicB006_1694, MicB006_1955, MicB006_2736, MicB006_2737, MicB006_3102, MicB006_3119, MicB006_5345, MicB006_5702; long-chain-acyl-CoA dehydrogenase: MicB006_1560, MicB006_5213.
2) trans-Hexadec-2-enoyl-CoA <=> (S)-3-Hydroxyhexadecanoyl-CoA. (S)-3-Hydroxyhexadecanoyl-CoA <=> trans-Hexadec-2-enoyl-CoA + H2O (R04738, EC 4.2.1.17). Catalysed by enoyl-CoA hydratase: MicB006_1275; 3-hydroxyacyl-CoA dehydrogenase / enoyl-CoA hydratase / 3-hydroxybutyryl-CoA epimerase: MicB006_5206.
3) (S)-3-Hydroxyhexadecanoyl-CoA <=> 3-Oxopalmitoyl-CoA. (S)-3-Hydroxyhexadecanoyl-CoA + NAD+ <=> 3-Oxopalmitoyl-CoA + NADH + H+ (R04737, EC 1.1.1.35). Catalysed by 3-hydroxyacyl-CoA dehydrogenase / enoyl-CoA hydratase / 3-hydroxybutyryl-CoA epimerase: MicB006_5206.
4) 3-Oxopalmitoyl-CoA <=> Tetradecanoyl-CoA + Acetyl-CoA. Tetradecanoyl-CoA + Acetyl-CoA <=> CoA + 3-Oxopalmitoyl-CoA (R03991, EC 2.3.1.16). Catalysed by acetyl-CoA acyltransferase: MicB006_5684, MicB006_1646, MicB006_6176.
5) Tetradecanoyl-CoA <=> trans-Tetradec-2-enoyl-CoA. Tetradecanoyl-CoA + FAD <=> trans-Tetradec-2-enoyl-CoA + FADH2 (R03990, EC 1.3.3.6, 1.3.8.7, 1.3.8.8). Catalysed by acyl-CoA oxidase: MicB006_2887; acyl-CoA dehydrogenase: MicB006_1694, MicB006_1955, MicB006_2736, MicB006_2737, MicB006_3102, MicB006_3119, MicB006_5345, MicB006_5702; long-chain-acyl-CoA dehydrogenase: MicB006_1560, MicB006_5213.
6) trans-Tetradec-2-enoyl-CoA <=> (S)-3-Hydroxytetradecanoyl-CoA. (S)-3-Hydroxytetradecanoyl-CoA <=> trans-Tetradec-2-enoyl-CoA + H2O (R04740, EC 4.2.1.17). Catalysed by enoyl-CoA hydratase: MicB006_1275; 3-hydroxyacyl-CoA dehydrogenase / enoyl-CoA hydratase / 3-hydroxybutyryl-CoA epimerase: MicB006_5206.
7) (S)-3-Hydroxytetradecanoyl-CoA <=> 3-Oxotetradecanoyl-CoA. (S)-3-Hydroxytetradecanoyl-CoA + NAD+ <=> 3-Oxotetradecanoyl-CoA + NADH (R04739, EC 1.1.1.35). Catalysed by 3-hydroxyacyl-CoA dehydrogenase / enoyl-CoA hydratase / 3-hydroxybutyryl-CoA epimerase: MicB006_5206.
8) 3-Oxotetradecanoyl-CoA <=> Lauroyl-CoA + Acetyl-CoA. Lauroyl-CoA + Acetyl-CoA <=> CoA + 3-Oxotetradecanoyl-CoA (R03858, EC 2.3.1.16). Catalysed by acetyl-CoA acyltransferase: MicB006_5684, MicB006_1646, MicB006_6176.
9) Lauroyl-CoA <=> 2-trans-Dodecenoyl-CoA. Lauroyl-CoA + FAD <=> 2-trans-Dodecenoyl-CoA + FADH2 (R03857, EC 1.3.3.6, 1.3.8.7, 1.3.8.8). Catalysed by acyl-CoA oxidase: MicB006_2887; acyl-CoA dehydrogenase: MicB006_1694, MicB006_1955, MicB006_2736, MicB006_2737, MicB006_3102, MicB006_3119, MicB006_5345, MicB006_5702; long-chain-acyl-CoA dehydrogenase: MicB006_1560, MicB006_5213.
10) 2-trans-Dodecenoyl-CoA <=> (S)-3-Hydroxydodecanoyl-CoA. (S)-3-Hydroxydodecanoyl-CoA <=> 2-trans-Dodecenoyl-CoA + H2O (R04170, EC 4.2.1.17). Catalysed by enoyl-CoA hydratase: MicB006_1275; 3-hydroxyacyl-CoA dehydrogenase / enoyl-CoA hydratase / 3-hydroxybutyryl-CoA epimerase: MicB006_5206.
11) (S)-3-Hydroxydodecanoyl-CoA <=> 3-Oxododecanoyl-CoA. (S)-3-Hydroxydodecanoyl-CoA + NAD+ <=> 3-Oxododecanoyl-CoA + NADH + H+ (R04741, EC 1.1.1.35). Catalysed by 3-hydroxyacyl-CoA dehydrogenase / enoyl-CoA hydratase / 3-hydroxybutyryl-CoA epimerase: MicB006_5206.
12) 3-Oxododecanoyl-CoA <=> Decanoyl-CoA + Acetyl-CoA. Decanoyl-CoA + Acetyl-CoA <=> CoA + 3-Oxododecanoyl-CoA (R04742, EC 2.3.1.16). Catalysed by acetyl-CoA acyltransferase: MicB006_5684, MicB006_1646, MicB006_6176.
13) Decanoyl-CoA <=> trans-Dec-2-enoyl-CoA. Decanoyl-CoA + FAD <=> trans-Dec-2-enoyl-CoA + FADH2 (R04754, EC 1.3.3.6, 1.3.8.7, 1.3.8.8). Catalysed by acyl-CoA oxidase: MicB006_2887; acyl-CoA dehydrogenase: MicB006_1694, MicB006_1955, MicB006_2736, MicB006_2737, MicB006_3102, MicB006_3119, MicB006_5345, MicB006_5702; long-chain-acyl-CoA dehydrogenase: MicB006_1560, MicB006_5213.
14) trans-Dec-2-enoyl-CoA <=> (S)-Hydroxydecanoyl-CoA. (S)-Hydroxydecanoyl-CoA <=> trans-Dec-2-enoyl-CoA + H2O (R04744, EC 4.2.1.17). Catalysed by enoyl-CoA hydratase: MicB006_1275; 3-hydroxyacyl-CoA dehydrogenase / enoyl-CoA hydratase / 3-hydroxybutyryl-CoA epimerase: MicB006_5206.
15) (S)-Hydroxydecanoyl-CoA <=> 3-Oxodecanoyl-CoA. Reaction R04743. No gene is listed for this step.
16) 3-Oxodecanoyl-CoA <=> Octanoyl-CoA + Acetyl-CoA. Octanoyl-CoA + Acetyl-CoA <=> CoA + 3-Oxodecanoyl-CoA (R03778, EC 2.3.1.16). Catalysed by acetyl-CoA acyltransferase: MicB006_5684, MicB006_1646, MicB006_6176.
17) Octanoyl-CoA <=> trans-Oct-2-enoyl-CoA. Octanoyl-CoA + FAD <=> trans-Oct-2-enoyl-CoA + FADH2 (R03777, EC 1.3.3.6, 1.3.8.7, 1.3.8.8). Catalysed by acyl-CoA oxidase: MicB006_2887; acyl-CoA dehydrogenase: MicB006_1694, MicB006_1955, MicB006_2736, MicB006_2737, MicB006_3102, MicB006_3119, MicB006_5345, MicB006_5702; long-chain-acyl-CoA dehydrogenase: MicB006_1560, MicB006_5213.
18) trans-Oct-2-enoyl-CoA <=> (S)-3-Hydroxyoctanoyl-CoA. (S)-3-Hydroxyoctanoyl-CoA <=> trans-Oct-2-enoyl-CoA + H2O (R04746, EC 4.2.1.17). Catalysed by enoyl-CoA hydratase: MicB006_1275; 3-hydroxyacyl-CoA dehydrogenase / enoyl-CoA hydratase / 3-hydroxybutyryl-CoA epimerase: MicB006_5206.
19) (S)-3-Hydroxyoctanoyl-CoA <=> 3-Oxooctanoyl-CoA. (S)-3-Hydroxyoctanoyl-CoA + NAD+ <=> 3-Oxooctanoyl-CoA + NADH + H+ (R04745, EC 1.1.1.35). Catalysed by 3-hydroxyacyl-CoA dehydrogenase / enoyl-CoA hydratase / 3-hydroxybutyryl-CoA epimerase: MicB006_5206.
20) 3-Oxooctanoyl-CoA <=> Hexanoyl-CoA + Acetyl-CoA. Hexanoyl-CoA + Acetyl-CoA <=> CoA + 3-Oxooctanoyl-CoA (R04747, EC 2.3.1.16). Catalysed by acetyl-CoA acyltransferase: MicB006_5684, MicB006_1646, MicB006_6176.
21) Hexanoyl-CoA <=> trans-Hex-2-enoyl-CoA. Hexanoyl-CoA + FAD <=> trans-Hex-2-enoyl-CoA + FADH2 (R04751, EC 1.3.3.6, 1.3.8.7, 1.3.8.8). Catalysed by acyl-CoA oxidase: MicB006_2887; acyl-CoA dehydrogenase: MicB006_1694, MicB006_1955, MicB006_2736, MicB006_2737, MicB006_3102, MicB006_3119, MicB006_5345, MicB006_5702; long-chain-acyl-CoA dehydrogenase: MicB006_1560, MicB006_5213.
22) trans-Hex-2-enoyl-CoA <=> (S)-Hydroxyhexanoyl-CoA. (S)-Hydroxyhexanoyl-CoA <=> trans-Hex-2-enoyl-CoA + H2O (R04749, EC 4.2.1.17). Catalysed by enoyl-CoA hydratase: MicB006_1275; 3-hydroxyacyl-CoA dehydrogenase / enoyl-CoA hydratase / 3-hydroxybutyryl-CoA epimerase: MicB006_5206.
23) (S)-Hydroxyhexanoyl-CoA <=> 3-Oxohexanoyl-CoA. (S)-Hydroxyhexanoyl-CoA + NAD+ <=> 3-Oxohexanoyl-CoA + NADH + H+ (R04748, EC 1.1.1.35). Catalysed by 3-hydroxyacyl-CoA dehydrogenase / enoyl-CoA hydratase / 3-hydroxybutyryl-CoA epimerase: MicB006_5206.
24) 3-Oxohexanoyl-CoA <=> Butanoyl-CoA + Acetyl-CoA. Acetyl-CoA + Butanoyl-CoA <=> CoA + 3-Oxohexanoyl-CoA (R01177, EC 2.3.1.16, 2.3.1.9). Catalysed by acetyl-CoA C-acetyltransferase: MicB006_0198, MicB006_0960, MicB006_4117, MicB006_5205, MicB006_5684, MicB006_5686; acetyl-CoA acyltransferase: MicB006_5684, MicB006_1646, MicB006_6176.
25) Butanoyl-CoA <=> Crotonoyl-CoA. Butanoyl-CoA + FAD <=> FADH2 + Crotonoyl-CoA (R01175, EC 1.3.3.6, 1.3.8.7). Catalysed by acyl-CoA oxidase: MicB006_2887; acyl-CoA dehydrogenase: MicB006_1694, MicB006_1955, MicB006_2736, MicB006_2737, MicB006_3102, MicB006_3119, MicB006_5345, MicB006_5702.
26) Crotonoyl-CoA <=> (S)-3-Hydroxybutanoyl-CoA. (S)-3-Hydroxybutanoyl-CoA <=> Crotonoyl-CoA + H2O (R03026, EC 4.2.1.150, 4.2.1.17). Catalysed by enoyl-CoA hydratase: MicB006_1275; short-chain-enoyl-CoA hydratase: MicB006_0223; 3-hydroxyacyl-CoA dehydrogenase / enoyl-CoA hydratase / 3-hydroxybutyryl-CoA epimerase: MicB006_5206.
27) (S)-3-Hydroxybutanoyl-CoA <=> Acetoacetyl-CoA. (S)-3-Hydroxybutanoyl-CoA + NAD+ <=> Acetoacetyl-CoA + NADH + H+ (R01975, EC 1.1.1.35). Catalysed by 3-hydroxyacyl-CoA dehydrogenase / enoyl-CoA hydratase / 3-hydroxybutyryl-CoA epimerase: MicB006_5206.
28) Acetoacetyl-CoA <=> Acetyl-CoA. 2 Acetyl-CoA <=> CoA + Acetoacetyl-CoA (R00238, EC 2.3.1.16, 2.3.1.9). Catalysed by acetyl-CoA C-acetyltransferase: MicB006_0198, MicB006_0960, MicB006_4117, MicB006_5205, MicB006_5684, MicB006_5686; acetyl-CoA acyltransferase: MicB006_5684, MicB006_1646, MicB006_6176.

## Citrate cycle (TCA cycle, Krebs cycle) (module M00009, complete in this genome)
1) Acetyl-CoA + Oxaloacetate <=> Citrate. Citrate + CoA <=> Acetyl-CoA + H2O + Oxaloacetate (R00351, EC 2.3.3.1). Catalysed by citrate synthase: MicB006_0530, MicB006_5950.
2) Citrate <=> Isocitrate. Citrate <=> cis-Aconitate + H2O (R01325, EC 4.2.1.3). Catalysed by aconitate hydratase: MicB006_3265. Then: Isocitrate <=> cis-Aconitate + H2O (R01900, EC 4.2.1.3). Catalysed by aconitate hydratase: MicB006_3265. Alternatively: Citrate <=> Isocitrate (R01324, EC 4.2.1.3). Catalysed by aconitate hydratase: MicB006_3265.
3) Isocitrate <=> 2-Oxoglutarate. Isocitrate + NADP+ <=> Oxalosuccinate + NADPH + H+ (R01899, EC 1.1.1.42). Catalysed by isocitrate dehydrogenase: MicB006_4389. Then: Oxalosuccinate <=> 2-Oxoglutarate + CO2 (R00268, EC 1.1.1.42). Catalysed by isocitrate dehydrogenase: MicB006_4389. Alternatively: Isocitrate + NADP+ <=> 2-Oxoglutarate + CO2 + NADPH + H+ (R00267, EC 1.1.1.42). Catalysed by isocitrate dehydrogenase: MicB006_4389.
4) 2-Oxoglutarate + Enzyme N6-(lipoyl)lysine => [Dihydrolipoyllysine-residue succinyltransferase] S-succinyldihydrolipoyllysine. 2-Oxoglutarate + Thiamin diphosphate <=> 3-Carboxy-1-hydroxypropyl-ThPP + CO2 (R00621, EC 1.2.4.2). Catalysed by multifunctional 2-oxoglutarate metabolism enzyme: MicB006_4236. Then: 3-Carboxy-1-hydroxypropyl-ThPP + Enzyme N6-(lipoyl)lysine <=> [Dihydrolipoyllysine-residue succinyltransferase] S-succinyldihydrolipoyllysine + Thiamin diphosphate (R03316, EC 1.2.4.2). Catalysed by multifunctional 2-oxoglutarate metabolism enzyme: MicB006_4236. Alternatively: 2-Oxoglutarate + Enzyme N6-(lipoyl)lysine <=> [Dihydrolipoyllysine-residue succinyltransferase] S-succinyldihydrolipoyllysine + CO2 (R01700, EC 1.2.4.2). Catalysed by multifunctional 2-oxoglutarate metabolism enzyme: MicB006_4236.
5) [Dihydrolipoyllysine-residue succinyltransferase] S-succinyldihydrolipoyllysine => Succinyl-CoA + Enzyme N6-(dihydrolipoyl)lysine. Succinyl-CoA + Enzyme N6-(dihydrolipoyl)lysine <=> CoA + [Dihydrolipoyllysine-residue succinyltransferase] S-succinyldihydrolipoyllysine (R02570, EC 2.3.1.61). Catalysed by multifunctional 2-oxoglutarate metabolism enzyme: MicB006_4236.
6) Enzyme N6-(dihydrolipoyl)lysine <=> Enzyme N6-(lipoyl)lysine. Enzyme N6-(dihydrolipoyl)lysine + NAD+ <=> Enzyme N6-(lipoyl)lysine + NADH + H+ (R07618, EC 1.8.1.4). Catalysed by dihydrolipoyl dehydrogenase: MicB006_3603.
- Alternative to steps 4-5: 2-Oxoglutarate <=> Succinyl-CoA. 2 Reduced ferredoxin + Succinyl-CoA + CO2 + 2 H+ <=> 2 Oxidized ferredoxin + 2-Oxoglutarate + CoA (R01197, EC 1.2.7.11, 1.2.7.3). Catalysed by 2-oxoglutarate/2-oxoacid ferredoxin oxidoreductase subunit alpha: MicB006_0688; 2-oxoglutarate/2-oxoacid ferredoxin oxidoreductase subunit beta: MicB006_0687.
7) Succinyl-CoA <=> Succinate. ATP + Succinate + CoA <=> ADP + Orthophosphate + Succinyl-CoA (R00405, EC 6.2.1.5). Catalysed by succinyl-CoA synthetase alpha subunit: MicB006_4405; succinyl-CoA synthetase beta subunit: MicB006_4406.
8) Succinate <=> Fumarate. Quinone + Succinate <=> Hydroquinone + Fumarate (R02164, EC 1.3.5.1). Catalysed by succinate dehydrogenase flavoprotein subunit: MicB006_4352, MicB006_5216; succinate dehydrogenase iron-sulfur subunit: MicB006_4353, MicB006_5215; succinate dehydrogenase cytochrome b subunit: MicB006_5217.
9) Fumarate <=> (S)-Malate. (S)-Malate <=> Fumarate + H2O (R01082, EC 4.2.1.2). Catalysed by fumarate hydratase, class I: MicB006_1862; fumarate hydratase, class II: MicB006_1860.
10) (S)-Malate <=> Oxaloacetate. (S)-Malate + NAD+ <=> Oxaloacetate + NADH + H+ (R00342, EC 1.1.1.37). Catalysed by malate dehydrogenase: MicB006_4391.

## Pentose phosphate pathway (Pentose phosphate cycle) (module M00004, complete in this genome)
1) beta-D-Glucose 6-phosphate <=> D-Glucono-1,5-lactone 6-phosphate. beta-D-Glucose 6-phosphate + NADP+ <=> D-Glucono-1,5-lactone 6-phosphate + NADPH + H+ (R02736, EC 1.1.1.363, 1.1.1.49). Catalysed by glucose-6-phosphate 1-dehydrogenase: MicB006_3321. Alternatively: beta-D-Glucose 6-phosphate + NAD+ <=> D-Glucono-1,5-lactone 6-phosphate + NADH + H+ (R10907, EC 1.1.1.363). Catalysed by glucose-6-phosphate 1-dehydrogenase: MicB006_3321.
2) D-Glucono-1,5-lactone 6-phosphate <=> 6-Phospho-D-gluconate. D-Glucono-1,5-lactone 6-phosphate + H2O <=> 6-Phospho-D-gluconate (R02035, EC 3.1.1.31). Catalysed by 6-phosphogluconolactonase: MicB006_3323; 6-phosphogluconolactonase: MicB006_4074.
3) 6-Phospho-D-gluconate <=> D-Ribulose 5-phosphate. 6-Phospho-D-gluconate + NADP+ <=> D-Ribulose 5-phosphate + CO2 + NADPH + H+ (R01528, EC 1.1.1.44). Catalysed by 6-phosphogluconate dehydrogenase: MicB006_0005, MicB006_3855. Alternatively: 6-Phospho-D-gluconate + NAD+ <=> D-Ribulose 5-phosphate + CO2 + NADH + H+ (R10221, EC 1.1.1.343). Catalysed by 6-phosphogluconate dehydrogenase: MicB006_0005, MicB006_3855.
4) D-Ribulose 5-phosphate <=> D-Xylulose 5-phosphate (R01529, EC 5.1.3.1). Catalysed by ribulose-phosphate 3-epimerase: MicB006_5419.
5) From the product of step 3: D-Ribulose 5-phosphate <=> D-Ribose 5-phosphate. D-Ribose 5-phosphate <=> D-Ribulose 5-phosphate (R01056, EC 5.3.1.6). Catalysed by ribose 5-phosphate isomerase B: MicB006_3958.
6) D-Ribose 5-phosphate + D-Xylulose 5-phosphate <=> Sedoheptulose 7-phosphate + D-Glyceraldehyde 3-phosphate. Sedoheptulose 7-phosphate + D-Glyceraldehyde 3-phosphate <=> D-Ribose 5-phosphate + D-Xylulose 5-phosphate (R01641, EC 2.2.1.1). Catalysed by transketolase: MicB006_2355, MicB006_3318, MicB006_6169, MicB006_6170.
7) Sedoheptulose 7-phosphate + D-Glyceraldehyde 3-phosphate <=> D-Erythrose 4-phosphate + D-Fructose 6-phosphate (R08575, EC 2.2.1.2). Catalysed by transaldolase: MicB006_3319.
8) D-Erythrose 4-phosphate + D-Xylulose 5-phosphate <=> D-Fructose 6-phosphate + D-Glyceraldehyde 3-phosphate. D-Fructose 6-phosphate + D-Glyceraldehyde 3-phosphate <=> D-Erythrose 4-phosphate + D-Xylulose 5-phosphate (R01067, EC 2.2.1.1). Catalysed by transketolase: MicB006_2355, MicB006_3318, MicB006_6169, MicB006_6170.
9) D-Fructose 6-phosphate <=> alpha-D-Glucose 6-phosphate. alpha-D-Glucose 6-phosphate <=> D-Fructose 6-phosphate (R13199, EC 5.3.1.9). Catalysed by glucose-6-phosphate isomerase: MicB006_2650, MicB006_3320; glucose/mannose-6-phosphate isomerase: MicB006_1040.
10) alpha-D-Glucose 6-phosphate <=> beta-D-Glucose 6-phosphate (R02739, EC 5.3.1.9). Catalysed by glucose-6-phosphate isomerase: MicB006_2650, MicB006_3320; glucose/mannose-6-phosphate isomerase: MicB006_1040.

## Valine/isoleucine biosynthesis, pyruvate => valine / 2-oxobutanoate => isoleucine (module M00019, complete in this genome)
1) Pyruvate <=> (S)-2-Acetolactate. (S)-2-Acetolactate + CO2 <=> 2 Pyruvate (R00226, EC 2.2.1.6). Catalysed by acetolactate synthase I/II/III large subunit: MicB006_1321; acetolactate synthase I/III small subunit: MicB006_1322.
2) (S)-2-Acetolactate <=> 3-Hydroxy-3-methyl-2-oxobutanoic acid (R05071, EC 1.1.1.86). Catalysed by ketol-acid reductoisomerase: MicB006_1323.
3) 3-Hydroxy-3-methyl-2-oxobutanoic acid => (R)-2,3-Dihydroxy-3-methylbutanoate. (R)-2,3-Dihydroxy-3-methylbutanoate + NADP+ <=> 3-Hydroxy-3-methyl-2-oxobutanoic acid + NADPH + H+ (R04440, EC 1.1.1.86). Catalysed by ketol-acid reductoisomerase: MicB006_1323.
- Alternative to steps 2-3: (S)-2-Acetolactate => (R)-2,3-Dihydroxy-3-methylbutanoate. (R)-2,3-Dihydroxy-3-methylbutanoate + NADP+ <=> (S)-2-Acetolactate + NADPH + H+ (R04439, EC 1.1.1.86). Catalysed by ketol-acid reductoisomerase: MicB006_1323.
4) (R)-2,3-Dihydroxy-3-methylbutanoate <=> 3-Methyl-2-oxobutanoic acid. (R)-2,3-Dihydroxy-3-methylbutanoate <=> 3-Methyl-2-oxobutanoic acid + H2O (R04441, EC 4.2.1.9). Catalysed by dihydroxy-acid dehydratase: MicB006_1319.
5) 3-Methyl-2-oxobutanoic acid <=> L-Valine. L-Valine + 2-Oxoglutarate <=> 3-Methyl-2-oxobutanoic acid + L-Glutamate (R01214, EC 2.6.1.42). Catalysed by branched-chain amino acid aminotransferase: MicB006_1329.
6) New starting compound: 2-Oxobutanoate <=> (S)-2-Aceto-2-hydroxybutanoate. Pyruvate + 2-Oxobutanoate <=> (S)-2-Aceto-2-hydroxybutanoate + CO2 (R08648, EC 2.2.1.6). Catalysed by acetolactate synthase I/II/III large subunit: MicB006_1321; acetolactate synthase I/III small subunit: MicB006_1322.
7) (S)-2-Aceto-2-hydroxybutanoate <=> (R)-3-Hydroxy-3-methyl-2-oxopentanoate (R05069, EC 1.1.1.86). Catalysed by ketol-acid reductoisomerase: MicB006_1323.
8) (R)-3-Hydroxy-3-methyl-2-oxopentanoate => (R)-2,3-Dihydroxy-3-methylpentanoate. (R)-2,3-Dihydroxy-3-methylpentanoate + NADP+ <=> (R)-3-Hydroxy-3-methyl-2-oxopentanoate + NADPH + H+ (R05068, EC 1.1.1.86). Catalysed by ketol-acid reductoisomerase: MicB006_1323.
9) (R)-2,3-Dihydroxy-3-methylpentanoate <=> (S)-3-Methyl-2-oxopentanoic acid. (R)-2,3-Dihydroxy-3-methylpentanoate <=> (S)-3-Methyl-2-oxopentanoic acid + H2O (R05070, EC 4.2.1.9). Catalysed by dihydroxy-acid dehydratase: MicB006_1319.
10) (S)-3-Methyl-2-oxopentanoic acid <=> L-Isoleucine. L-Isoleucine + 2-Oxoglutarate <=> (S)-3-Methyl-2-oxopentanoic acid + L-Glutamate (R02199, EC 2.6.1.42). Catalysed by branched-chain amino acid aminotransferase: MicB006_1329.

## De novo purine biosynthesis, PRPP + glutamine => IMP (module M00048, complete in this genome)
1) 5-Phospho-alpha-D-ribose 1-diphosphate + L-Glutamine <=> 5-Phosphoribosylamine. 5-Phosphoribosylamine + Diphosphate + L-Glutamate <=> L-Glutamine + 5-Phospho-alpha-D-ribose 1-diphosphate + H2O (R01072, EC 2.4.2.14). Catalysed by amidophosphoribosyltransferase: MicB006_0211.
2) 5-Phosphoribosylamine <=> 5'-Phosphoribosylglycinamide. ATP + 5-Phosphoribosylamine + Glycine <=> ADP + Orthophosphate + 5'-Phosphoribosylglycinamide (R04144, EC 6.3.4.13). Catalysed by phosphoribosylamine---glycine ligase: MicB006_0186.
3) 5'-Phosphoribosylglycinamide <=> 5'-Phosphoribosyl-N-formylglycinamide. 10-Formyltetrahydrofolate + 5'-Phosphoribosylglycinamide <=> Tetrahydrofolate + 5'-Phosphoribosyl-N-formylglycinamide (R04325, EC 2.1.2.2). Catalysed by phosphoribosylglycinamide formyltransferase 1: MicB006_4400.
4) 5'-Phosphoribosyl-N-formylglycinamide <=> 2-(Formamido)-N1-(5'-phosphoribosyl)acetamidine. ATP + 5'-Phosphoribosyl-N-formylglycinamide + L-Glutamine + H2O <=> ADP + Orthophosphate + 2-(Formamido)-N1-(5'-phosphoribosyl)acetamidine + L-Glutamate (R04463, EC 6.3.5.3). Catalysed by phosphoribosylformylglycinamidine synthase subunit PurS: MicB006_0204; phosphoribosylformylglycinamidine synthase subunit PurQ / glutaminase: MicB006_0205; phosphoribosylformylglycinamidine synthase subunit PurL: MicB006_0206.
5) 2-(Formamido)-N1-(5'-phosphoribosyl)acetamidine <=> Aminoimidazole ribotide. ATP + 2-(Formamido)-N1-(5'-phosphoribosyl)acetamidine <=> ADP + Orthophosphate + Aminoimidazole ribotide (R04208, EC 6.3.3.1). Catalysed by phosphoribosylformylglycinamidine cyclo-ligase: MicB006_0212.
6) Aminoimidazole ribotide <=> 5-Carboxyamino-1-(5-phospho-D-ribosyl)imidazole. ATP + Aminoimidazole ribotide + HCO3- <=> ADP + Orthophosphate + 5-Carboxyamino-1-(5-phospho-D-ribosyl)imidazole (R07404, EC 6.3.4.18). Catalysed by 5-(carboxyamino)imidazole ribonucleotide synthase: MicB006_0984.
7) 5-Carboxyamino-1-(5-phospho-D-ribosyl)imidazole <=> 1-(5-Phospho-D-ribosyl)-5-amino-4-imidazolecarboxylate (R07405, EC 5.4.99.18). Catalysed by 5-(carboxyamino)imidazole ribonucleotide mutase: MicB006_0985.
8) 1-(5-Phospho-D-ribosyl)-5-amino-4-imidazolecarboxylate <=> 1-(5'-Phosphoribosyl)-5-amino-4-(N-succinocarboxamide)-imidazole. ATP + 1-(5-Phospho-D-ribosyl)-5-amino-4-imidazolecarboxylate + L-Aspartate <=> ADP + Orthophosphate + 1-(5'-Phosphoribosyl)-5-amino-4-(N-succinocarboxamide)-imidazole (R04591, EC 6.3.2.6). Catalysed by phosphoribosylaminoimidazole-succinocarboxamide synthase: MicB006_4286.
9) 1-(5'-Phosphoribosyl)-5-amino-4-(N-succinocarboxamide)-imidazole <=> 1-(5'-Phosphoribosyl)-5-amino-4-imidazolecarboxamide. 1-(5'-Phosphoribosyl)-5-amino-4-(N-succinocarboxamide)-imidazole <=> Fumarate + 1-(5'-Phosphoribosyl)-5-amino-4-imidazolecarboxamide (R04559, EC 4.3.2.2). Catalysed by adenylosuccinate lyase: MicB006_0201.
10) 1-(5'-Phosphoribosyl)-5-amino-4-imidazolecarboxamide <=> 1-(5'-Phosphoribosyl)-5-formamido-4-imidazolecarboxamide. 10-Formyltetrahydrofolate + 1-(5'-Phosphoribosyl)-5-amino-4-imidazolecarboxamide <=> Tetrahydrofolate + 1-(5'-Phosphoribosyl)-5-formamido-4-imidazolecarboxamide (R04560, EC 2.1.2.3). Catalysed by phosphoribosylaminoimidazolecarboxamide formyltransferase / IMP cyclohydrolase: MicB006_4399.
11) 1-(5'-Phosphoribosyl)-5-formamido-4-imidazolecarboxamide <=> IMP. IMP + H2O <=> 1-(5'-Phosphoribosyl)-5-formamido-4-imidazolecarboxamide (R01127, EC 3.5.4.10). Catalysed by phosphoribosylaminoimidazolecarboxamide formyltransferase / IMP cyclohydrolase: MicB006_4399.

## Glycolysis (Embden-Meyerhof pathway), glucose => pyruvate (module M00001, complete in this genome)
1) alpha-D-Glucose <=> alpha-D-Glucose 6-phosphate. ATP + alpha-D-Glucose <=> ADP + alpha-D-Glucose 6-phosphate (R01786, EC 2.7.1.2). Catalysed by glucokinase: MicB006_1363, MicB006_1829, MicB006_3545, MicB006_5784. Alternatively: Polyphosphate + alpha-D-Glucose <=> Polyphosphate + alpha-D-Glucose 6-phosphate (R02189, EC 2.7.1.63). Catalysed by polyphosphate glucokinase: MicB006_4631.
2) alpha-D-Glucose 6-phosphate <=> D-Fructose 6-phosphate. Reaction R13199 (MicB006_2650, MicB006_3320, MicB006_1040), as in step 9 of module M00004.
3) D-Fructose 6-phosphate <=> D-Fructose 1,6-bisphosphate. ATP + D-Fructose 6-phosphate <=> ADP + D-Fructose 1,6-bisphosphate (R00756, EC 2.7.1.11). Catalysed by ATP-dependent phosphofructokinase / diphosphate-dependent phosphofructokinase: MicB006_3532.
4) D-Fructose 1,6-bisphosphate <=> Glycerone phosphate + D-Glyceraldehyde 3-phosphate (R01068, EC 4.1.2.13). Catalysed by fructose-bisphosphate aldolase, class II: MicB006_0179.
5) Glycerone phosphate <=> D-Glyceraldehyde 3-phosphate. D-Glyceraldehyde 3-phosphate <=> Glycerone phosphate (R01015, EC 5.3.1.1). Catalysed by triosephosphate isomerase (TIM): MicB006_3326.
6) D-Glyceraldehyde 3-phosphate <=> 3-Phospho-D-glyceroyl phosphate. D-Glyceraldehyde 3-phosphate + Orthophosphate + NAD+ <=> 3-Phospho-D-glyceroyl phosphate + NADH + H+ (R01061, EC 1.2.1.12). Catalysed by glyceraldehyde 3-phosphate dehydrogenase (phosphorylating): MicB006_3328.
7) 3-Phospho-D-glyceroyl phosphate <=> 3-Phospho-D-glycerate. ATP + 3-Phospho-D-glycerate <=> ADP + 3-Phospho-D-glyceroyl phosphate (R01512, EC 2.7.2.3). Catalysed by phosphoglycerate kinase: MicB006_3327.
8) 3-Phospho-D-glycerate <=> 2-Phospho-D-glycerate. 2-Phospho-D-glycerate <=> 3-Phospho-D-glycerate (R01518, EC 5.4.2.11). Catalysed by 2,3-bisphosphoglycerate-dependent phosphoglycerate mutase: MicB006_1725.
9) 2-Phospho-D-glycerate <=> Phosphoenolpyruvate. 2-Phospho-D-glycerate <=> Phosphoenolpyruvate + H2O (R00658, EC 4.2.1.11). Catalysed by enolase 1/2/3: MicB006_0929.
10) Phosphoenolpyruvate <=> Pyruvate. ATP + Pyruvate <=> ADP + Phosphoenolpyruvate (R00200, EC 2.7.1.40). Catalysed by pyruvate kinase: MicB006_3396.

## Histidine biosynthesis, PRPP => histidine (module M00026, complete in this genome)
1) 5-Phospho-alpha-D-ribose 1-diphosphate <=> 1-(5-Phospho-D-ribosyl)-ATP. 1-(5-Phospho-D-ribosyl)-ATP + Diphosphate <=> ATP + 5-Phospho-alpha-D-ribose 1-diphosphate (R01071, EC 2.4.2.17). Catalysed by ATP phosphoribosyltransferase: MicB006_5427.
2) 1-(5-Phospho-D-ribosyl)-ATP <=> Phosphoribosyl-AMP. 1-(5-Phospho-D-ribosyl)-ATP + H2O <=> Phosphoribosyl-AMP + Diphosphate (R04035, EC 3.6.1.31). Catalysed by phosphoribosyl-ATP pyrophosphohydrolase: MicB006_5426.
3) Phosphoribosyl-AMP <=> 5-(5-Phospho-D-ribosylaminoformimino)-1-(5-phosphoribosyl)-imidazole-4-carboxamide. Phosphoribosyl-AMP + H2O <=> 5-(5-Phospho-D-ribosylaminoformimino)-1-(5-phosphoribosyl)-imidazole-4-carboxamide (R04037, EC 3.5.4.19). Catalysed by phosphoribosyl-AMP cyclohydrolase: MicB006_3425.
4) 5-(5-Phospho-D-ribosylaminoformimino)-1-(5-phosphoribosyl)-imidazole-4-carboxamide <=> N-(5'-Phospho-D-1'-ribulosylformimino)-5-amino-1-(5''-phospho-D-ribosyl)-4-imidazolecarboxamide (R04640, EC 5.3.1.16). Catalysed by phosphoribosyl isomerase A: MicB006_3446.
5) N-(5'-Phospho-D-1'-ribulosylformimino)-5-amino-1-(5''-phospho-D-ribosyl)-4-imidazolecarboxamide <=> D-erythro-1-(Imidazol-4-yl)glycerol 3-phosphate. N-(5'-Phospho-D-1'-ribulosylformimino)-5-amino-1-(5''-phospho-D-ribosyl)-4-imidazolecarboxamide + L-Glutamine <=> D-erythro-1-(Imidazol-4-yl)glycerol 3-phosphate + 1-(5'-Phosphoribosyl)-5-amino-4-imidazolecarboxamide + L-Glutamate (R04558, EC 4.3.2.10). Catalysed by imidazole glycerol-phosphate synthase subunit HisF: MicB006_3441; imidazole glycerol-phosphate synthase subunit HisH: MicB006_3448.
6) D-erythro-1-(Imidazol-4-yl)glycerol 3-phosphate <=> 3-(Imidazol-4-yl)-2-oxopropyl phosphate. D-erythro-1-(Imidazol-4-yl)glycerol 3-phosphate <=> 3-(Imidazol-4-yl)-2-oxopropyl phosphate + H2O (R03457, EC 4.2.1.19). Catalysed by imidazoleglycerol-phosphate dehydratase: MicB006_3450.
7) 3-(Imidazol-4-yl)-2-oxopropyl phosphate <=> L-Histidinol phosphate. L-Histidinol phosphate + 2-Oxoglutarate <=> 3-(Imidazol-4-yl)-2-oxopropyl phosphate + L-Glutamate (R03243, EC 2.6.1.9). Catalysed by histidinol-phosphate aminotransferase: MicB006_1868, MicB006_2810, MicB006_3451, MicB006_3995.
8) L-Histidinol phosphate <=> L-Histidinol. L-Histidinol phosphate + H2O <=> L-Histidinol + Orthophosphate (R03013, EC 3.1.3.15). Catalysed by histidinol-phosphatase: MicB006_4275.
9) L-Histidinol <=> L-Histidinal. L-Histidinol + NAD+ <=> L-Histidinal + NADH + H+ (R03012, EC 1.1.1.23). Catalysed by histidinol dehydrogenase: MicB006_3452.
10) L-Histidinal <=> L-Histidine. L-Histidinal + H2O + NAD+ <=> L-Histidine + NADH + H+ (R01163, EC 1.1.1.23). Catalysed by histidinol dehydrogenase: MicB006_3452.

## Lysine biosynthesis, succinyl-DAP pathway, aspartate => lysine (module M00016, complete in this genome)
1) L-Aspartate <=> 4-Phospho-L-aspartate. ATP + L-Aspartate <=> ADP + 4-Phospho-L-aspartate (R00480, EC 2.7.2.4). Catalysed by aspartate kinase: MicB006_1986, MicB006_2905.
2) 4-Phospho-L-aspartate <=> L-Aspartate 4-semialdehyde. L-Aspartate 4-semialdehyde + Orthophosphate + NADP+ <=> 4-Phospho-L-aspartate + NADPH + H+ (R02291, EC 1.2.1.11). Catalysed by aspartate-semialdehyde dehydrogenase: MicB006_1985, MicB006_4032.
3) L-Aspartate 4-semialdehyde <=> (2S,4S)-4-Hydroxy-2,3,4,5-tetrahydrodipicolinate. L-Aspartate 4-semialdehyde + Pyruvate <=> (2S,4S)-4-Hydroxy-2,3,4,5-tetrahydrodipicolinate + H2O (R10147, EC 4.3.3.7). Catalysed by 4-hydroxy-tetrahydrodipicolinate synthase: MicB006_1522, MicB006_5783.
4) (2S,4S)-4-Hydroxy-2,3,4,5-tetrahydrodipicolinate <=> 2,3,4,5-Tetrahydrodipicolinate. 2,3,4,5-Tetrahydrodipicolinate + NAD+ + H2O <=> (2S,4S)-4-Hydroxy-2,3,4,5-tetrahydrodipicolinate + NADH + H+ (R04198, EC 1.17.1.8). Catalysed by 4-hydroxy-tetrahydrodipicolinate reductase: MicB006_1514. Alternatively: 2,3,4,5-Tetrahydrodipicolinate + NADP+ + H2O <=> (2S,4S)-4-Hydroxy-2,3,4,5-tetrahydrodipicolinate + NADPH + H+ (R04199, EC 1.17.1.8). Catalysed by 4-hydroxy-tetrahydrodipicolinate reductase: MicB006_1514.
5) 2,3,4,5-Tetrahydrodipicolinate <=> N-Succinyl-2-L-amino-6-oxoheptanedioate. Succinyl-CoA + 2,3,4,5-Tetrahydrodipicolinate + H2O <=> CoA + N-Succinyl-2-L-amino-6-oxoheptanedioate (R04365, EC 2.3.1.117). Catalysed by 2,3,4,5-tetrahydropyridine-2,6-dicarboxylate N-succinyltransferase: MicB006_4328.
6) N-Succinyl-2-L-amino-6-oxoheptanedioate <=> N-Succinyl-LL-2,6-diaminoheptanedioate. N-Succinyl-LL-2,6-diaminoheptanedioate + 2-Oxoglutarate <=> N-Succinyl-2-L-amino-6-oxoheptanedioate + L-Glutamate (R04475, EC 2.6.1.17). Catalysed by acetylornithine/N-succinyldiaminopimelate aminotransferase: MicB006_5453; N-succinyldiaminopimelate aminotransferase: MicB006_4464.
7) N-Succinyl-LL-2,6-diaminoheptanedioate <=> LL-2,6-Diaminoheptanedioate. N-Succinyl-LL-2,6-diaminoheptanedioate + H2O <=> Succinate + LL-2,6-Diaminoheptanedioate (R02734, EC 3.5.1.18). Catalysed by succinyl-diaminopimelate desuccinylase: MicB006_4106, MicB006_4327.
8) LL-2,6-Diaminoheptanedioate <=> meso-2,6-Diaminoheptanedioate (R02735, EC 5.1.1.7). Catalysed by diaminopimelate epimerase: MicB006_1579.
9) meso-2,6-Diaminoheptanedioate <=> L-Lysine. meso-2,6-Diaminoheptanedioate <=> L-Lysine + CO2 (R00451, EC 4.1.1.20). Catalysed by diaminopimelate decarboxylase: MicB006_2055, MicB006_2734, MicB006_4178.

## Riboflavin biosynthesis, plants and bacteria, GTP => riboflavin/FMN/FAD (module M00125, complete in this genome)
1) GTP <=> 2,5-Diamino-6-(5-phospho-D-ribosylamino)pyrimidin-4(3H)-one. GTP + 4 H2O <=> Formate + 2,5-Diamino-6-(5-phospho-D-ribosylamino)pyrimidin-4(3H)-one + 2 Orthophosphate (R00425, EC 3.5.4.25). Catalysed by GTP cyclohydrolase II: MicB006_2667; 3,4-dihydroxy 2-butanone 4-phosphate synthase / GTP cyclohydrolase II: MicB006_5424.
2) 2,5-Diamino-6-(5-phospho-D-ribosylamino)pyrimidin-4(3H)-one <=> 5-Amino-6-(5'-phosphoribosylamino)uracil. 2,5-Diamino-6-(5-phospho-D-ribosylamino)pyrimidin-4(3H)-one + H2O <=> 5-Amino-6-(5'-phosphoribosylamino)uracil + Ammonia (R03459, EC 3.5.4.26). Catalysed by diaminohydroxyphosphoribosylaminopyrimidine deaminase / 5-amino-6-(5-phosphoribosylamino)uracil reductase: MicB006_5421.
3) 5-Amino-6-(5'-phosphoribosylamino)uracil <=> 5-Amino-6-(5'-phospho-D-ribitylamino)uracil. 5-Amino-6-(5'-phospho-D-ribitylamino)uracil + NADP+ <=> 5-Amino-6-(5'-phosphoribosylamino)uracil + NADPH + H+ (R03458, EC 1.1.1.193). Catalysed by diaminohydroxyphosphoribosylaminopyrimidine deaminase / 5-amino-6-(5-phosphoribosylamino)uracil reductase: MicB006_5421.
4) 5-Amino-6-(5'-phospho-D-ribitylamino)uracil <=> 5-Amino-6-(1-D-ribitylamino)uracil. 5-Amino-6-(5'-phospho-D-ribitylamino)uracil + H2O <=> 5-Amino-6-(1-D-ribitylamino)uracil + Orthophosphate (R07280, EC 3.1.3.104). Catalysed by FMN hydrolase / 5-amino-6-(5-phospho-D-ribitylamino)uracil phosphatase: MicB006_1856.
5) New starting compound: D-Ribulose 5-phosphate <=> L-3,4-Dihydroxybutan-2-one 4-phosphate. D-Ribulose 5-phosphate <=> L-3,4-Dihydroxybutan-2-one 4-phosphate + Formate (R07281, EC 4.1.99.12). Catalysed by 3,4-dihydroxy 2-butanone 4-phosphate synthase / GTP cyclohydrolase II: MicB006_5424.
6) 5-Amino-6-(1-D-ribitylamino)uracil + L-3,4-Dihydroxybutan-2-one 4-phosphate <=> 6,7-Dimethyl-8-(D-ribityl)lumazine. 5-Amino-6-(1-D-ribitylamino)uracil + L-3,4-Dihydroxybutan-2-one 4-phosphate <=> 6,7-Dimethyl-8-(D-ribityl)lumazine + 2 H2O + Orthophosphate (R04457, EC 2.5.1.78). Catalysed by 6,7-dimethyl-8-ribityllumazine synthase: MicB006_5425.
7) 6,7-Dimethyl-8-(D-ribityl)lumazine <=> Riboflavin. 2 6,7-Dimethyl-8-(D-ribityl)lumazine <=> Riboflavin + 5-Amino-6-(1-D-ribitylamino)uracil (R00066, EC 2.5.1.9). Catalysed by riboflavin synthase: MicB006_5422.
8) Riboflavin <=> FMN. ATP + Riboflavin <=> ADP + FMN (R00549, EC 2.7.1.26). Catalysed by riboflavin kinase / FMN adenylyltransferase: MicB006_1509.
9) FMN <=> FAD. ATP + FMN <=> Diphosphate + FAD (R00161, EC 2.7.7.2). Catalysed by riboflavin kinase / FMN adenylyltransferase: MicB006_1509.

## Gluconeogenesis, oxaloacetate => fructose-6P (module M00003, complete in this genome)
1) Oxaloacetate <=> Phosphoenolpyruvate. GTP + Oxaloacetate <=> GDP + Phosphoenolpyruvate + CO2 (R00431, EC 4.1.1.32). Catalysed by phosphoenolpyruvate carboxykinase (GTP): MicB006_0892. Alternatively: ITP + Oxaloacetate <=> IDP + Phosphoenolpyruvate + CO2 (R00726, EC 4.1.1.32). Catalysed by phosphoenolpyruvate carboxykinase (GTP): MicB006_0892.
2) Phosphoenolpyruvate <=> 2-Phospho-D-glycerate. Reaction R00658 (MicB006_0929), as in step 9 of module M00001.
3) 2-Phospho-D-glycerate <=> 3-Phospho-D-glycerate. Reaction R01518 (MicB006_1725), as in step 8 of module M00001.
4) 3-Phospho-D-glycerate <=> 3-Phospho-D-glyceroyl phosphate. Reaction R01512 (MicB006_3327), as in step 7 of module M00001.
5) 3-Phospho-D-glyceroyl phosphate <=> D-Glyceraldehyde 3-phosphate. Reaction R01061 (MicB006_3328), as in step 6 of module M00001.
6) D-Glyceraldehyde 3-phosphate <=> Glycerone phosphate. Reaction R01015 (MicB006_3326), as in step 5 of module M00001.
7) Glycerone phosphate + D-Glyceraldehyde 3-phosphate <=> D-Fructose 1,6-bisphosphate. Reaction R01068 (MicB006_0179), as in step 4 of module M00001.
8) D-Fructose 1,6-bisphosphate <=> D-Fructose 6-phosphate. D-Fructose 1,6-bisphosphate + H2O <=> D-Fructose 6-phosphate + Orthophosphate (R00762, EC 3.1.3.11). Catalysed by fructose-1,6-bisphosphatase II: MicB006_0909.

## C5 isoprenoid biosynthesis, non-mevalonate pathway (module M00096, complete in this genome)
1) D-Glyceraldehyde 3-phosphate + Pyruvate <=> 1-Deoxy-D-xylulose 5-phosphate. Pyruvate + D-Glyceraldehyde 3-phosphate <=> 1-Deoxy-D-xylulose 5-phosphate + CO2 (R05636, EC 2.2.1.7). Catalysed by 1-deoxy-D-xylulose-5-phosphate synthase: MicB006_1631.
